succinate to cytochrome bd oxidase electron transfer in an organism or community that the file does not name
Subsystem of miBC2022_Anaerotardibacter_muris_CLA_AA_M13-draft (thh32/MiMiC2), a genome-scale metabolic model of an organism or community that the file does not name. It holds 9 reactions and 3 genes.

- 2 H+ [cytosol] + 0.5 O2 [cytosol] + Ubiquinol-8 [cytosol] => H2O [cytosol] + 2 H+ [extracellular space] + Ubiquinone-8 [cytosol]. cytochrome oxidase bd (ubiquinol-8: 2 protons) (periplasm) (EC 7.1.1.7, 1.10.3.14), encoded by NODE_3_length_236490_cov_50.923722_34454_35890.
- 4 H+ [cytosol] + O2 [cytosol] + 2 Ubiquinol-8 [cytosol] => 2 H2O [cytosol] + 4 H+ [extracellular space] + 2 Ubiquinone-8 [cytosol]. ubiquinol oxidase (EC 7.1.1.7, 1.10.3.14), encoded by NODE_3_length_236490_cov_50.923722_34454_35890.
- H+ + FAD + Succinate => Fumarate + FADH2 in the cytosol. Succinate:(acceptor) oxidoreductase (EC 1.3.5.1), encoded by NODE_4_length_184267_cov_51.118079_72832_71123. KEGG R00408; MetaNetX MNXR99636.
- Fumarate + Menaquinol 8 => Succinate + Menaquinone 8 in the cytosol. fumarate reductase (EC 1.3.5.1), encoded by NODE_4_length_184267_cov_51.118079_72835_71126.
- Succinate + Ubiquinone-8 => Fumarate + Ubiquinol-8 in the cytosol. fumarate reductase complex (i.e. FRD, involved in anaerobic respiration, repressed in aerobic respiration) (EC 1.3.5.1), encoded by NODE_4_length_184267_cov_51.118079_72832_71123.
- Fumarate + 2-Demethylmenaquinol 8 => Succinate + 2-Demethylmenaquinone 8 in the cytosol. fumarate reductase (EC 1.3.5.1), encoded by NODE_4_length_184267_cov_51.118079_72835_71126.
- Succinate + Ubiquinone-6 => Fumarate + Ubiquinol-6 in the cytosol. Succinic dehydrogenase (EC 1.3.5.1), encoded by NODE_4_length_184267_cov_51.118079_72832_71123.
- Fumarate [cytosol] + mql7 [extracellular space] <=> Succinate [cytosol] + Menaquinone 7 [extracellular space]. succinate dehydrogenase (menaquinol 7:0 proton) (EC 1.3.5.1), encoded by NODE_4_length_184267_cov_51.118079_72835_71126.
- Fumarate [cytosol] + methymenaquinol 7 [extracellular space] => Succinate [cytosol] + methylmenaquinone 7 [extracellular space]. succinate dehydrogenase (methylmenaquinol 7: 0proton) (EC 1.3.5.1), encoded by NODE_4_length_184267_cov_51.118079_72835_71126.

Genes: NODE_4_length_184267_cov_51.118079_72832_71123, NODE_3_length_236490_cov_50.923722_34454_35890, NODE_4_length_184267_cov_51.118079_72835_71126